Shewanella_baltica_A7_bc53_testmultiplegenomes (TheMEMOLab/SalmonMicrobialGenomeAtlas_SMGA): Phenylalanine metabolism
Organism: Shewanella baltica
6 reactions and 14 genes.
The model file names no subsystems; reactions are grouped by the subsystem or pathway that their identifiers have in BiGG, VMH, KEGG or MetaCyc, so a group may be only a fragment of its pathway.

1. acetaldehyde NAD plus oxidoreductase CoA acetylating, EC 1.2.1.10
   NAD+ + CoA + Acetaldehyde <-> H+ + NADH + Acetyl-CoA  (cytosol)
   Genes: (Shewanella_baltica_A7_bc53__testmultiplegenomes.RAST.CDS.2774 or Shewanella_baltica_A7_bc53__testmultiplegenomes.RAST.CDS.2254 or Shewanella_baltica_A7_bc53__testmultiplegenomes.RAST.CDS.1433) or Shewanella_baltica_A7_bc53__testmultiplegenomes.RAST.CDS.2774

2. L Phenylalanine 2 oxoglutarate aminotransferase, EC 2.6.1.1, 2.6.1.5, 2.6.1.57
   2-Oxoglutarate + L-Phenylalanine <-> L-Glutamate + Phenylpyruvate  (cytosol)
   Genes: Shewanella_baltica_A7_bc53__testmultiplegenomes.RAST.CDS.2595 or Shewanella_baltica_A7_bc53__testmultiplegenomes.RAST.CDS.2185 or (Shewanella_baltica_A7_bc53__testmultiplegenomes.RAST.CDS.2242 or Shewanella_baltica_A7_bc53__testmultiplegenomes.RAST.CDS.2341 or Shewanella_baltica_A7_bc53__testmultiplegenomes.RAST.CDS.2595 or Shewanella_baltica_A7_bc53__testmultiplegenomes.RAST.CDS.3806)

3. Phenylpyruvate oxygen oxidoreductase hydroxylating decarboxylating, EC 1.13.11.27
   O2 + Phenylpyruvate -> CO2 + 2-Hydroxyphenylacetate  (cytosol)
   Genes: Shewanella_baltica_A7_bc53__testmultiplegenomes.RAST.CDS.1918

4. L Phenylalanine tetrahydrobiopterin oxygen oxidoreductase 4 hydroxylating, EC 1.14.16.1
   O2 + L-Phenylalanine + Tetrahydrobiopterin -> H2O + L-Tyrosine + 6,7-Dihydrobiopterin  (cytosol)
   Genes: Shewanella_baltica_A7_bc53__testmultiplegenomes.RAST.CDS.3234

5. R02601, EC 4.2.1.80
   H2O + 2-Oxopent-4-enoate -> 4-Hydroxy-2-oxopentanoate  (cytosol)
   Genes: Shewanella_baltica_A7_bc53__testmultiplegenomes.RAST.CDS.3329 or Shewanella_baltica_A7_bc53__testmultiplegenomes.RAST.CDS.4235

6. S 3 hydroxyacyl CoA NAD plus oxidoreductase, EC 1.1.1.157, 1.1.1.35
   4 H+ + NAD+ + (3S)-3-Hydroxyadipyl-CoA <-> NADH + 3-Oxoadipyl-CoA  (cytosol)
   Genes: Shewanella_baltica_A7_bc53__testmultiplegenomes.RAST.CDS.23 or Shewanella_baltica_A7_bc53__testmultiplegenomes.RAST.CDS.1764